# De Novo Triacylglycerol Biosynthesis TG(18:0/24:0/18:3(6Z,9Z,12Z)) (SMP0168554)

Organism: Rattus norvegicus
Category: Metabolite Pathway / Metabolic
Propagated by homology from SMP0018384

## Reactions among these elements
1. Dihydroxyacetone phosphate + NADH => Glycerol 3-phosphate + NAD; catalyst: Glycerol-3-phosphate dehydrogenase [NAD(+)], cytoplasmic
2. Stearoyl-CoA + Glycerol 3-phosphate => Coenzyme A + LysoPA(18:0/0:0); catalyst: Glycerol-3-phosphate acyltransferase (Gpat2), glycerol-3-phosphate acyltransferase
3. LysoPA(18:0/0:0) + Tetracosanoyl-CoA   => Coenzyme A + PA(18:0/24:0); catalyst: 1-Acyl-sn-glycerol-3-phosphate acyltransferase
4. PA(18:0/24:0) + Water => DG(18:0/24:0/0:0) + Phosphate; catalyst: Phosphatidate phosphatase
5. DG(18:0/24:0/0:0) + γ-Linolenoyl-CoA => TG(18:0/24:0/18:3(6Z,9Z,12Z)) + Coenzyme A; catalyst: Diacylglycerol O-acyltransferase

## Proteins
Glycerol-3-phosphate dehydrogenase [NAD(+)], cytoplasmic (Gpd1, Q5I0F4)

## Metabolites
Coenzyme A; DG(18:0/24:0/0:0); Dihydroxyacetone phosphate; Glycerol 3-phosphate; Hydrogen Ion; LysoPA(18:0/0:0); NAD; NADH; PA(18:0/24:0); Phosphate; Stearoyl-CoA; Tetracosanoyl-CoA  ; TG(18:0/24:0/18:3(6Z,9Z,12Z)); Water; γ-Linolenoyl-CoA

## Summary
A triglyceride (TG, triacylglycerol, TAG, or triacylglyceride) is an ester derived from glycerol and three fatty acids. Triglycerides are the main constituents of body fat in humans and other animals, as well as vegetable fat. They are also present in the blood to enable the bidirectional transference of adipose fat and blood glucose from the liver, and are a major component of human skin oils. (Wikipedia) De novo biosynthesis of triglycerides is also known as the phosphatidic acid pathway, and it is mainly associated with the liver and adipose tissue. All membrane-localized enzymes are coloured dark green in the image. First, dihydroxyacetone phosphate (or glycerone phosphate) from glycolysis is used by the cytosolic enzyme glycerol-3-phosphate dehydrogenase [NAD(+)] to synthesize sn-glycerol 3-phosphate. Second, the mitochondrial outer membrane enzyme glycerol-3-phosphate acyltransferase esterifies an acyl-group to the sn-1 position of sn-glycerol 3-phosphate to form 1-acyl-sn-glycerol 3-phosphate (lysophosphatidic acid or LPA). The next three steps are localized to the endoplasmic reticulum membrane. The enzyme 1-acyl-sn-glycerol-3-phosphate acyltransferase converts LPA into phosphatidic acid (1,2-diacyl-sn-glycerol 3-phosphate) by esterifying an acyl-group to the sn-2 position of the glycerol backbone. Next, magnesium-dependent phosphatidate phosphatase catalyzes the conversion of phosphatidic acid into diacylglycerol. Last, the enzyme diacylglycerol O-acyltransferase synthesizes triacylglycerol from diacylglycerol and a fatty acyl-CoA.

## References
PMID 15057822, PMID 22673903